One subsystem of KBase model GCF_000812665.2, a genome-scale metabolic model of Falsihalocynthiibacter arcticus: 4 reactions and 6 genes.
The model file names no subsystems; reactions are grouped by the subsystem or pathway that their identifiers have in BiGG, VMH, KEGG or MetaCyc, so a group may be only a fragment of its pathway.

- NADH + H+ + 2 NO <=> H2O + NAD + Nitrous oxide in the cytosol. nitrous-oxide:NAD+ oxidoreductase (EC 1.7.1.14), encoded by RC74_RS08840 or RC74_RS08835.
- H2O + NO + Oxidized azurin <=> 2 H+ + Nitrite + Reduced azurin in the cytosol. nitric-oxide:oxidized azurin oxidoreductase (EC 1.7.2.1), encoded by RC74_RS08820.
- 3 NADH + 5 H+ + Nitrite => 2 H2O + 3 NAD + NH3 in the cytosol. ammonium-hydroxide:NADP+ oxidoreductase (EC 1.6.6.-, 1.7.1.15, 1.7.1.4), encoded by RC74_RS01510.
- H+ + H2CO3 <=> H2O + CO2 in the cytosol. carbonate hydro-lyase (carbon-dioxide-forming) (EC 4.2.1.1), encoded by RC74_RS03570 and RC74_RS04685.

Genes: RC74_RS08840, RC74_RS08835, RC74_RS01510, RC74_RS08820, RC74_RS03570, RC74_RS04685

Subsystem: Nitrogen metabolism